One subsystem of Cytophaga_hutchinsonii_ATCC_33406_SEED_model (yw595/SEED), a genome-scale metabolic model of Cytophaga hutchinsonii ATCC 33406: 3 reactions and 2 genes.

reaction | equation | compartment | EC | gene rule | PMID
MECDPDH | NADH + H+ + 2-C-methyl-D-erythritol2-4-cyclodiphosphate → H2O + NAD + 1-Hydroxy-2-methyl-2-butenyl 4-diphosphate | cytosol | - | peg.2102 | -
1-hydroxy-2-methyl-2-(E)-butenyl 4-diphosphate reductase (ipdp) | NADH + H+ + 1-Hydroxy-2-methyl-2-butenyl 4-diphosphate → H2O + NAD + Isopentenyldiphosphate | cytosol | 1.17.1.2 | peg.81 | -
1-hydroxy-2-methyl-2-(E)-butenyl 4-diphosphate reductase (dmpp) | NADH + H+ + 1-Hydroxy-2-methyl-2-butenyl 4-diphosphate → H2O + NAD + DMAPP | cytosol | 1.17.1.2 | peg.81 | -

Genes: peg.81, peg.2102

Subsystem: Isoprenoid Biosynthesis